AGORA2 Escherichia coli MP021566 1: Ascorbate and aldarate metabolism
Organism: Escherichia coli MP021566 1
7 reactions and 10 genes.

reaction | equation | compartment | EC | gene rule | PMID
2-Dehydro-3-deoxy-L-arabinonate hydro-lyase | 2-Dehydro-3-deoxy-L-pentonate → 2,5-Dioxopentanoate + H2O | cytosol | 4.2.1.43 | ECMP0215661_RS10085 or WP_000048190.1 | -
L-ascorbate 6-phosphate lactonase | L-ascorbate-6-phosphate + H2O → 3-keto-L-gulonate-6-phosphate + H+ | cytosol | 3.1.1.- | ECMP0215661_RS21530 | -
galactarate dehydratase | D-Galactarate → 5-Dehydro-4-deoxy-D-glucarate + H2O | cytosol | 4.2.1.42 | ECMP0215661_RS04770 or (WP_001226602.1 or ECMP0215661_RS01450) | -
5-dehydro-4-deoxyglucarate aldolase | 5-Dehydro-4-deoxy-D-glucarate → 2-Hydroxy-3-oxopropanoate + Pyruvate | cytosol | 4.1.2.20 | ECMP0215661_RS04780 | -
2-dehydro-3-deoxyglucarate aldolase (EC 4.1.2.20) | 2-Hydroxy-3-oxopropanoate + Pyruvate ⇌ 2-Dehydro-3-deoxy-D-glucarate | cytosol | 4.1.2.20 | ECMP0215661_RS04780 | -
glucarate dehydratase | D-glucarate(2-) → 5-Dehydro-4-deoxy-D-glucarate + H2O | cytosol | 4.2.1.40 | WP_000235387.1 or ECMP0215661_RS06485 or WP_000098255.1 | -
D-glucarate hydro-lyase | D-glucarate(2-) → 2-Dehydro-3-deoxy-D-glucarate + H2O | cytosol | 4.2.1.40 | WP_000235387.1 or ECMP0215661_RS06485 or WP_000098255.1 | -

Genes: ECMP0215661_RS10085, WP_000048190.1, ECMP0215661_RS04780, ECMP0215661_RS21530, ECMP0215661_RS04770, WP_001226602.1, ECMP0215661_RS01450, WP_000235387.1, ECMP0215661_RS06485, WP_000098255.1